iECO26_1355 (pascalaldo/bigg_models_data): Pyruvate Metabolism
Organism: an organism or community that the file does not name
11 reactions and 38 genes.

reaction | equation | compartment | EC | gene rule | PMID
acetate kinase | Acetate + ATP ⇌ Acetyl phosphate + ADP | cytosol | 2.7.2.1, 2.7.2.15 | ECO26_4220 or ECO26_3284 or ECO26_2687 | -
phosphotransacetylase | Acetyl-CoA + Phosphate ⇌ Acetyl phosphate + CoA | cytosol | 2.3.1.8 | ECO26_3285 or ECO26_3501 | -
acetyl-CoA synthetase | Acetate + ATP + CoA → Diphosphate + AMP + Acetyl-CoA | cytosol | 6.2.1.1 | ECO26_5187 | -
acetaldehyde dehydrogenase (acetylating) | NAD+ + CoA + Acetaldehyde ⇌ Acetyl-CoA + NADH + H+ | cytosol | 1.2.1.10 | ECO26_0387 or ECO26_1752 | -
pyruvate synthase | Pyruvate + 2 flavodoxin semi oxidized + CoA ⇌ Acetyl-CoA + 2 Flavodoxin reduced + CO2 + H+ | cytosol | - | (ECO26_0749 and ECO26_1981) or (ECO26_3984 and ECO26_1981) | -
alcohol dehydrogenase (ethanol) | NAD+ + Ethanol ⇌ NADH + H+ + Acetaldehyde | cytosol | 1.1.1.1, 1.1.1.71 | ECO26_2076 or ECO26_1752 or ECO26_0392 | -
D-lactate dehydrogenase | NAD+ + D-Lactate ⇌ Pyruvate + NADH + H+ | cytosol | 1.1.1.28 | ECO26_3046 or ECO26_1984 | -
pyruvate formate lyase | Pyruvate + CoA → Acetyl-CoA + Formate | cytosol | 2.3.1.54 | (ECO26_1028 and ECO26_1029) or (ECO26_1028 and ECO26_4219) or (ECO26_5068 and ECO26_5069) or ((ECO26_1028 and ECO26_1029) and ECO26_3626) | -
Formate-hydrogen lyase | H+ + Formate → H2 + CO2 | cytosol | - | (ECO26_5197 and (ECO26_3527 and ECO26_3528 and ECO26_3529 and ECO26_3530 and ECO26_3531 and ECO26_3532 and ECO26_3533 and ECO26_3534 and hyfI and ECO26_3537)) or (ECO26_5197 and (ECO26_3784 and ECO26_3785 and ECO26_3533 and ECO26_3787 and ECO26_3788 and ECO26_3789)) | - Closed in the default model.
Pyruvate flavodoxin oxidoreductase | Pyruvate + flavodoxin-oxidized + CoA + H+ → flavodoxin-reduced + Acetyl-CoA + CO2 | cytosol | 1.2.7.-, 1.2.7.1 | (ECO26_0749 and ECO26_1981) or (ECO26_3984 and ECO26_1981) | -
oxaloacetate decarboxylase | H+ + Oxaloacetate → Pyruvate + CO2 | cytosol | 1.1.1.38, 1.1.1.40, 4.1.1.3 | ECO26_2688 | -